One subsystem of AGORA2 Acinetobacter baumannii MDR ZJ06, a genome-scale metabolic model of Acinetobacter baumannii MDR ZJ06, version 2.01: 4 reactions and 2 genes.

1. salicylate,NADH:oxygen oxidoreductase, EC 1.14.13.1
   4-Hydroxymethylsalicylate + 2 proton + Nicotinamide adenine dinucleotide - reduced + O2 -> 4-Hydroxymethylcatechol + Carbon dioxide + Water + Nicotinamide adenine dinucleotide  (cytosol)
   Genes: ABZJ_RS18520

2. salicylate,NADH:oxygen oxidoreductase, EC 1.14.13.1
   2 proton + m-Cresotic acid + Nicotinamide adenine dinucleotide - reduced + O2 -> 4-Methylcatechol + Carbon dioxide + Water + Nicotinamide adenine dinucleotide  (cytosol)
   Genes: ABZJ_RS18520

3. Acetyl-CoA:acetoacetyl-CoA transferase, alpha subunit (EC 2.8.3.8), EC 2.8.3.-
   Naphthyl-2-methyl-succinic acid + Succinyl-CoA <-> Naphthyl-2-methyl-succinyl-CoA + Succinate  (cytosol)
   Genes: ABZJ_RS09570 and unknown gene

4. salicylate,NADH:oxygen oxidoreductase, EC 1.14.13.1
   3-Methylsalicylate + 2 proton + Nicotinamide adenine dinucleotide - reduced + O2 -> 3-Methylcatechol + Carbon dioxide + Water + Nicotinamide adenine dinucleotide  (cytosol)
   Genes: ABZJ_RS18520

Subsystem: Naphthalene degradation